Cardiolipin Biosynthesis CL(i-15:0/a-17:0/i-19:0/24:0) (PW578598)

Organism: Bos taurus
Category: Metabolic
Propagated by homology from PW374927

Summary:
Cardiolipin (CL) is an important component of the inner mitochondrial membrane where it constitutes about 20% of the total lipid composition. It is essential for the optimal function of numerous enzymes that are involved in mitochondrial energy metabolism (Wikipedia). Cardiolipin biosynthesis occurs mainly in the mitochondria, but there also exists an alternative synthesis route for CDP-diacylglycerol that takes place in the endoplasmic reticulum. This second route may supplement this pathway. All membrane-localized enzymes are coloured dark green in the image. First, dihydroxyacetone phosphate (or glycerone phosphate) from glycolysis is used by the cytosolic enzyme glycerol-3-phosphate dehydrogenase [NAD(+)] to synthesize sn-glycerol 3-phosphate. Second, the mitochondrial outer membrane enzyme glycerol-3-phosphate acyltransferase esterifies an acyl-group to the sn-1 position of sn-glycerol 3-phosphate to form 1-acyl-sn-glycerol 3-phosphate (lysophosphatidic acid or LPA). Third, the enzyme 1-acyl-sn-glycerol-3-phosphate acyltransferase converts LPA into phosphatidic acid (PA or 1,2-diacyl-sn-glycerol 3-phosphate) by esterifying an acyl-group to the sn-2 position of the glycerol backbone. PA is then transferred to the inner mitochondrial membrane to continue cardiolipin synthesis. Fourth, magnesium-dependent phosphatidate cytidylyltransferase catalyzes the conversion of PA into CDP-diacylglycerol. Fifth, CDP-diacylglycerol--glycerol-3-phosphate 3-phosphatidyltransferase synthesizes phosphatidylglycerophosphate (PGP). Sixth, phosphatidylglycerophosphatase and protein-tyrosine phosphatase dephosphorylates PGP to form phosphatidylglycerol (PG). Last, cardiolipin synthase catalyzes the synthesis of cardiolipin by transferring a phosphatidyl group from a second CDP-diacylglycerol to PG. It requires a divalent metal cation cofactor.

Reactions among these elements:
1. Dihydroxyacetone phosphate + NADH => Glycerol 3-phosphate + NAD; catalysed by Glycerol-3-phosphate dehydrogenase [NAD(+)], cytoplasmic (GPD1)
2. Isopentadecanoyl-CoA + Glycerol 3-phosphate => Coenzyme A + LysoPA(i-15:0/0:0); catalysed by Glycerol-3-phosphate acyltransferase

Proteins:
Glycerol-3-phosphate dehydrogenase [NAD(+)], cytoplasmic (GPD1, Q5EA88); Glycerol-3-phosphate dehydrogenase [NAD(+)], cytoplasmic (GPD1, Q2HJE6); Phosphatidate cytidylyltransferase 2 (CDS2, A0JNC1); CDP-diacylglycerol--glycerol-3-phosphate 3-phosphatidyltransferase, mitochondrial (PGS1, Q2KJ28); Glycerol-3-phosphate acyltransferase; 1-Acyl-sn-glycerol-3-phosphate acyltransferase epsilon; Phosphatidylglycerophosphatase and protein-tyrosine phosphatase 1; Cardiolipin synthase

Genes in the diagram:
GPAM, AGPAT4, PTPMT1, CRLS1

Metabolites:
Anteisoheptadecanoyl-CoA; CDP-DG(i-15:0/a-17:0); Coenzyme A; Cytidine monophosphate; Cytidine triphosphate; Dihydroxyacetone phosphate; Glycerol 3-phosphate; Hydrogen Ion; Isopentadecanoyl-CoA; LysoPA(i-15:0/0:0); NAD; NADH; PG(16:0/16:0); Phosphate; Pyrophosphate; Water